AGORA2 Streptococcus sanguinis SK1: Glycine, serine, alanine, and threonine metabolism
Organism: Streptococcus sanguinis SK1
13 reactions and 18 genes.

- L-aspartate + ATP => 4-Phospho-L-aspartate + ADP in the cytosol. aspartate kinase, irreversible, encoded by 888807.3.1298.peg.
- L-Aspartate 4-semialdehyde + NADP+ + phosphate <=> 4-Phospho-L-aspartate + H+ + NADPH in the cytosol. aspartate-semialdehyde dehydrogenase (EC 1.2.1.11), encoded by 888807.3.582_2.peg.
- Choline + NAD+ => betaine aldehyde + H+ + NADH in the cytosol. choline dehydrogenase (EC 1.1.1.-, 1.1.1.1), encoded by A0W71_RS05420 or A0W71_RS04550 or A0W71_RS03795 or A0W71_RS11040 or DQM63_RS02610.
- S-Aminomethyldihydrolipoylprotein + 5,6,7,8-Tetrahydrofolate => Dihydrolipolprotein + 5,10-Methylenetetrahydrofolate + Ammonium in the cytosol. glycine cleavage complex (EC 2.1.2.10), encoded by A0W71_RS08260 or purN.
- L-serine + 5,6,7,8-Tetrahydrofolate <=> Glycine + H2O + 5,10-Methylenetetrahydrofolate in the cytosol. Glycine Hydroxymethyltransferase, Reversible (EC 2.1.2.1), encoded by 888807.3.617.peg.
- L-homoserine + NAD+ <=> L-Aspartate 4-semialdehyde + H+ + NADH in the cytosol. homoserine dehydrogenase (NADH) (EC 1.1.1.3), encoded by 888807.3.718.peg.
- L-homoserine + NADP+ <=> L-Aspartate 4-semialdehyde + H+ + NADPH in the cytosol. homoserine dehydrogenase (NADPH) (EC 1.1.1.3), encoded by 888807.3.718.peg.
- ATP + L-homoserine => ADP + H+ + O-phosphonato-L-homoserine(2-) in the cytosol. homoserine kinase (EC 2.7.1.39), encoded by 888807.3.717_6.peg.
- H2O + O-phosphonato-L-homoserine(2-) => phosphate + L-threonine in the cytosol. Threonine Synthase (EC 4.2.3.1), encoded by 888807.3.1609.peg.
- L-threonine => 2-Oxobutanoate + Ammonium in the cytosol. L-Threonine Deaminase (EC 4.3.1.19), encoded by 888807.3.1321_1.peg.
- 3-Phospho-D-glycerate + NAD+ <=> 3-phosphonatooxypyruvate(3-) + H+ + NADH in the cytosol. 3-Phospho-D-glycerateNAD+ 2-oxidoreductase (EC 1.1.1.95), encoded by 888807.3.102.peg.
- 3-phosphonatooxypyruvate(3-) + L-glutamate => 2-Oxoglutarate + O-Phospho-L-serine in the cytosol. Phosphoserine Transaminase (EC 2.6.1.52), encoded by 888807.3.101_2.peg.
- H2O + O-Phospho-L-serine => phosphate + L-serine in the cytosol. Phosphoserine Phosphatase (L-Serine) (EC 3.1.3.3), encoded by 888807.3.1217_4.peg or 888807.3.871_4.peg.